76859.52 (emmamglass/Bacterial_Pathogens_GENRE_Database): Nicotinate and nicotinamide metabolism
Organism: Fusobacterium animalis
14 reactions and 14 genes.
The model file names no subsystems; reactions are grouped by the subsystem or pathway that their identifiers have in BiGG, VMH, KEGG or MetaCyc, so a group may be only a fragment of its pathway.
Gene identifiers with a prefix, such as smf:Smon_0517, appear to be sequence matches in KEGG and can belong to other species.

reaction | equation | compartment | EC | gene rule | PMID
rxn01671_c: ATP:N-ribosylnicotinamide 5'-phosphotransferase | N-Ribosylnicotinamide + ATP <=> ADP + H+ + Nicotinamide ribonucleotide | cytosol | 2.7.1.22 | smf:Smon_0517 | -
rxn35311_c: Atp:Nicotinamide-Nucleotide Adenylyltransferase, Nucleus | Nicotinamide ribonucleotide + ATP <=> NAD + PPi | cytosol | 2.7.7.1, 2.7.7.18 | smf:Smon_0517 or fus:HMPREF0409_00429 or clt:CM240_1495 | -
rxn01669_c: Nicotinamide-D-ribonucleotide amidohydrolase | H2O + Nicotinamide ribonucleotide <=> NH3 + Nicotinate ribonucleotide | cytosol | 3.5.1.42 | fus:HMPREF0409_01530 | -
rxn35310_c: Atp:Nicotinamide-Nucleotide Adenylyltransferase, Nucleus | Nicotinate ribonucleotide + ATP => Deamido-NAD + PPi | cytosol | 2.7.7.1, 2.7.7.18 | smf:Smon_0517 or fus:HMPREF0409_00429 or clt:CM240_1495 | -
rxn32216_c: Nad(+) Synthetase | ATP + NH3 + Deamido-NAD => NAD + PPi + AMP + 2 H+ | cytosol | 6.3.1.5, 6.3.5.1 | fus:HMPREF0409_00902 | -
rxn31946_c: Nicotinate Phosphoribosyltransferase | PPi + Nicotinate ribonucleotide <=> PRPP + Niacin | cytosol | 2.4.2.11 | fne:FSDG_00071 or aaxa:NCTC10138_01451 | -
rxn01647_c: Nicotinate D-ribonucleoside:orthophosphate ribosyltransferase | Nicotinate D-ribonucleoside + Phosphate <=> Niacin + H+ + Ribose 1-phosphate | cytosol | 2.4.2.1 | fus:HMPREF0409_01225 or apv:Apar_0977 | -
rxn00938_c: Nicotinamide amidohydrolase | H2O + Nicotinamide <=> Niacin + NH3 | cytosol | 3.5.1.19, 3.5.1.4 | - | -
rxn01646_c: N-Ribosylnicotinamide:orthophosphate ribosyltransferase | Phosphate + N-Ribosylnicotinamide <=> Nicotinamide + H+ + Ribose 1-phosphate | cytosol | 2.4.2.1 | fus:HMPREF0409_01225 or apv:Apar_0977 | -
rxn00987_c: 2,3-Dimethylmalate pyruvate-lyase | 2,3-Dimethylmalate <=> Propionate + Pyruvate | cytosol | 4.1.3.32 | amo:Anamo_1755 | -
rxn20003_c: L-Aspartate Oxidase | L-Aspartate + O2 => H2O2 + Iminoaspartate | cytosol | 1.4.3.16 | fne:FSDG_02218 | -
rxn20661_c: Quinolinate Synthase | Iminoaspartate + Glycerone-phosphate => Quinolinate + 2 H2O + Phosphate + H+ | cytosol | 2.5.1.72 | fne:FSDG_02219 | -
rxn12749_c: 2,5-Dihydroxypyridine:Oxygen 5,6-Oxidoreductase | 2,5-Dihydroxypyridine + O2 => N-Formyl maleamic acid + H+ | cytosol | 1.13.11.9 | cso:CLS_30390 | -
rxn38696_c: Rxnbwi-19.X | ATP + NAD <=> NADP + ADP + H+ | cytosol | 2.7.1.23 | fne:FSDG_01214 | -

Genes: smf:Smon_0517, fus:HMPREF0409_00429, clt:CM240_1495, fne:FSDG_02219, fus:HMPREF0409_01225, apv:Apar_0977, amo:Anamo_1755, fne:FSDG_02218, fne:FSDG_00071, aaxa:NCTC10138_01451, cso:CLS_30390, fne:FSDG_01214, fus:HMPREF0409_00902, fus:HMPREF0409_01530